One subsystem of 33039.31 (emmamglass/ProbioticsAndWomensHealth), a genome-scale metabolic model of Mediterraneibacter torques: 13 reactions and 26 genes.
The model file names no subsystems; reactions are grouped by the subsystem or pathway that their identifiers have in BiGG, VMH, KEGG or MetaCyc, so a group may be only a fragment of its pathway.
Gene identifiers with a prefix, such as acac:EYQ97_15130, appear to be sequence matches in KEGG and can belong to other species.

reaction | equation | compartment | EC | gene rule | PMID
D-Allose-6-Phosphate Aldose-Ketose-Isomerase | D-Allose 6-phosphate <-> Allulose 6-phosphate | cytosol | 5.3.1.- | acac:EYQ97_15130 or rto:RTO_05740 or pcay:FRD00_24375 | -
D-allulose-6-phosphate 3-epimerase | Allulose 6-phosphate <-> 6-O-phosphonato-beta-D-fructofuranose | cytosol | 5.1.3.- | rto:RTO_25400 | -
Diphosphate:Beta-D-Fructose-6-Phosphate 1-Phosphotransferase | PPi + 6-O-phosphonato-beta-D-fructofuranose <-> Phosphate + 1,6-di-O-phosphonato-beta-D-fructofuranose + H+ | cytosol | 2.7.1.90 | rgn:RGna_13130 or rto:RTO_02210 or csci:HDCHBGLK_00366 | -
ATP:D-fructose 6-phosphotransferase | ATP + D-Fructose <-> ADP + H+ + 6-O-phosphonato-beta-D-fructofuranose | cytosol | 2.7.1.1, 2.7.1.4 | cthm:CFE_0367 | -
D-Glucitol:NAD+ 2-oxidoreductase | Sorbitol + NAD <-> D-Fructose + NADH + H+ | cytosol | 1.1.1.124, 1.1.1.138, 1.1.1.14 | ruj:E5Z56_05115 or hals:D7D81_07000 | -
D-Mannitol:NAD+ 2-oxidoreductase | D-Mannitol + NAD <-> NADH + H+ + D-Fructose | cytosol | 1.1.1.11, 1.1.1.124, 1.1.1.138 | bid:Bind_3797 | -
Protein-N(pai)-phosphohistidine:sugar N(pai)-phosphotransferase | D-Fructose + Protein N-pros-phosphohistidine <-> D-fructose-1-phosphate + Protein histidine | cytosol | 2.7.1.69 | blab:EYS05_00250 | -
D-Fructose 1-phosphate D-glyceraldehyde-3-phosphate-lyase | D-fructose-1-phosphate <-> D-Glyceraldehyde + Glycerone-phosphate | cytosol | 4.1.2.13 | rto:RTO_14410 or ate:Athe_1995 | -
Fructose-1-Phosphate Kinase | ATP + D-fructose-1-phosphate <-> ADP + H+ + D-fructose-1,6-bisphosphate | cytosol | 2.7.1.56 | cct:CC1_13340 | -
Protein-N(pai)-phosphohistidine:sugar N(pai)-phosphotransferase | beta-D-Mannose + Protein N-pros-phosphohistidine <-> D-mannose-6-phosphate + Protein histidine | cytosol | 2.7.1.69 | lps:LPST_C1939 or lalw:BTM29_03550 or lzh:D1B17_12095 or lalw:BTM29_01655 or lcb:LCABL_04770 or plv:ERIC2_c23780 or lalw:BTM29_01660 | -
Protein-N(pai)-phosphohistidine:sugar N(pai)-phosphotransferase | D-Mannitol + Protein N-pros-phosphohistidine <-> 1-O-phosphonato-D-mannitol + Protein histidine | cytosol | 2.7.1.69 | dat:HRM2_08670 | -
beta-D-Fructan fructohydrolase | Levan + H2O <-> D-Fructose | cytosol | 3.2.1.80 | marf:CJ739_2575 | -
Mannose-1-Phosphate Guanylyltransferase | D-Mannose1-phosphate + GTP -> PPi + GDP-mannose | cytosol | 2.7.7.13 | ful:C4N20_04100 or rum:CK1_06230 | -

Genes: rgn:RGna_13130, rto:RTO_02210, csci:HDCHBGLK_00366, acac:EYQ97_15130, rto:RTO_05740, pcay:FRD00_24375, ruj:E5Z56_05115, hals:D7D81_07000, bid:Bind_3797, rto:RTO_14410, ate:Athe_1995, blab:EYS05_00250, lps:LPST_C1939, lalw:BTM29_03550, lzh:D1B17_12095, lalw:BTM29_01655, lcb:LCABL_04770, plv:ERIC2_c23780, lalw:BTM29_01660, rto:RTO_25400, dat:HRM2_08670, cct:CC1_13340, ful:C4N20_04100, rum:CK1_06230, cthm:CFE_0367, marf:CJ739_2575

Subsystem: Fructose and mannose metabolism